# Cardiolipin Biosynthesis CL(22:5(4Z,7Z,10Z,13Z,16Z)/22:6(4Z,7Z,10Z,13Z,16Z,19Z)/22:6(4Z,7Z,10Z,13Z,16Z,19Z)/22:5(4Z,7Z,10Z,13Z,16Z)) (SMP0030037, PW030915)

Organism: Homo sapiens
Category: Metabolic

## Description
Cardiolipin (CL) is an important component of the inner mitochondrial membrane where it constitutes about 20% of the total lipid composition. It is essential for the optimal function of numerous enzymes that are involved in mitochondrial energy metabolism. (Wikipedia) Cardiolipin biosynthesis occurs mainly in the mitochondria, but there also exists an alternative synthesis route for CDP-diacylglycerol that takes place in the endoplasmic reticulum. This second route may supplement this pathway. All membrane-localized enzymes are coloured dark green in the image. First, dihydroxyacetone phosphate (or glycerone phosphate) from glycolysis is used by the cytosolic enzyme glycerol-3-phosphate dehydrogenase [NAD(+)] to synthesize sn-glycerol 3-phosphate. Second, the mitochondrial outer membrane enzyme glycerol-3-phosphate acyltransferase esterifies an acyl-group to the sn-1 position of sn-glycerol 3-phosphate to form 1-acyl-sn-glycerol 3-phosphate (lysophosphatidic acid or LPA). Third, the enzyme 1-acyl-sn-glycerol-3-phosphate acyltransferase converts LPA into phosphatidic acid (PA or 1,2-diacyl-sn-glycerol 3-phosphate) by esterifying an acyl-group to the sn-2 position of the glycerol backbone. PA is then transferred to the inner mitochondrial membrane to continue cardiolipin synthesis. Fourth, magnesium-dependent phosphatidate cytidylyltransferase catalyzes the conversion of PA into CDP-diacylglycerol. Fifth, CDP-diacylglycerol--glycerol-3-phosphate 3-phosphatidyltransferase synthesizes phosphatidylglycerophosphate (PGP). Sixth, phosphatidylglycerophosphatase and protein-tyrosine phosphatase dephosphorylates PGP to form phosphatidylglycerol (PG). Last, cardiolipin synthase catalyzes the synthesis of cardiolipin by transferring a phosphatidyl group from a second CDP-diacylglycerol to PG. It requires a divalent metal cation cofactor.

## Proteins
Phosphatidate cytidylyltransferase 2 (CDS2, O95674); Cardiolipin synthase (CRLS1, Q9UJA2); CDP-diacylglycerol--glycerol-3-phosphate 3-phosphatidyltransferase, mitochondrial (PGS1, Q32NB8); Glycerol-3-phosphate acyltransferase 1, mitochondrial (GPAM, Q9HCL2); Glycerol-3-phosphate dehydrogenase [NAD(+)], cytoplasmic (GPD1, P21695); Phosphatidylglycerophosphatase and protein-tyrosine phosphatase 1 (PTPMT1, Q8WUK0); 1-acyl-sn-glycerol-3-phosphate acyltransferase epsilon (AGPAT5, Q9NUQ2)

## Metabolites
CDP-DG(22:5(4Z,7Z,10Z,13Z,16Z)/22:6(4Z,7Z,10Z,13Z,16Z,19Z)); CDP-DG(22:6(4Z,7Z,10Z,13Z,16Z,19Z)/22:5(4Z,7Z,10Z,13Z,16Z)); CL(22:5(4Z,7Z,10Z,13Z,16Z)/22:6(4Z,7Z,10Z,13Z,16Z,19Z)/22:6(4Z,7Z,10Z,13Z,16Z,19Z)/22:5(4Z,7Z,10Z,13Z,16Z)); Coenzyme A; Cytidine monophosphate; Cytidine triphosphate; Dihydroxyacetone phosphate; Docosahexaenoyl-CoA; Glycerol 3-phosphate; Hydrogen Ion; LPA(22:5(4Z,7Z,10Z,13Z,16Z)/0:0); NAD; NADH; Osbondoyl-CoA; PA(22:5(4Z,7Z,10Z,13Z,16Z)/22:6(4Z,7Z,10Z,13Z,16Z,19Z)); PG(22:5(4Z,7Z,10Z,13Z,16Z)/22:6(4Z,7Z,10Z,13Z,16Z,19Z)); PGP(22:5(4Z,7Z,10Z,13Z,16Z)/22:6(4Z,7Z,10Z,13Z,16Z,19Z)); Phosphate; Pyrophosphate; Water

## Reactions and transport
1. NADH + Dihydroxyacetone phosphate + Hydrogen Ion => NAD + Glycerol 3-phosphate; enzyme: Glycerol-3-phosphate dehydrogenase [NAD(+)], cytoplasmic (GPD1)
2. Osbondoyl-CoA + Glycerol 3-phosphate => Coenzyme A + LPA(22:5(4Z,7Z,10Z,13Z,16Z)/0:0); enzyme: Glycerol-3-phosphate acyltransferase 1, mitochondrial (GPAM)
3. Docosahexaenoyl-CoA + LPA(22:5(4Z,7Z,10Z,13Z,16Z)/0:0) => Coenzyme A + PA(22:5(4Z,7Z,10Z,13Z,16Z)/22:6(4Z,7Z,10Z,13Z,16Z,19Z)); enzyme: 1-acyl-sn-glycerol-3-phosphate acyltransferase epsilon (AGPAT5)
4. Cytidine triphosphate + PA(22:5(4Z,7Z,10Z,13Z,16Z)/22:6(4Z,7Z,10Z,13Z,16Z,19Z)) => Pyrophosphate + CDP-DG(22:5(4Z,7Z,10Z,13Z,16Z)/22:6(4Z,7Z,10Z,13Z,16Z,19Z)); enzyme: Phosphatidate cytidylyltransferase 2 (CDS2); EC 2.7.7.41
5. CDP-DG(22:5(4Z,7Z,10Z,13Z,16Z)/22:6(4Z,7Z,10Z,13Z,16Z,19Z)) + Glycerol 3-phosphate => Cytidine monophosphate + PGP(22:5(4Z,7Z,10Z,13Z,16Z)/22:6(4Z,7Z,10Z,13Z,16Z,19Z)); enzyme: CDP-diacylglycerol--glycerol-3-phosphate 3-phosphatidyltransferase, mitochondrial (PGS1); EC 2.7.8.5
6. Water + PGP(22:5(4Z,7Z,10Z,13Z,16Z)/22:6(4Z,7Z,10Z,13Z,16Z,19Z)) => PG(22:5(4Z,7Z,10Z,13Z,16Z)/22:6(4Z,7Z,10Z,13Z,16Z,19Z)) + Phosphate; enzyme: Phosphatidylglycerophosphatase and protein-tyrosine phosphatase 1 (PTPMT1)
7. PG(22:5(4Z,7Z,10Z,13Z,16Z)/22:6(4Z,7Z,10Z,13Z,16Z,19Z)) + CDP-DG(22:6(4Z,7Z,10Z,13Z,16Z,19Z)/22:5(4Z,7Z,10Z,13Z,16Z)) => Cytidine monophosphate + CL(22:5(4Z,7Z,10Z,13Z,16Z)/22:6(4Z,7Z,10Z,13Z,16Z,19Z)/22:6(4Z,7Z,10Z,13Z,16Z,19Z)/22:5(4Z,7Z,10Z,13Z,16Z)); enzyme: Cardiolipin synthase (CRLS1)

## Linked pathways
Glycolysis via Dihydroxyacetone phosphate

## References
PMID 16678169, PMID 21173190, PMID 22409430, PMID 18238778, PMID 16460752, PMID 24549054, PMID 7772607, PMID 14702039, PMID 17974005